HB (cumbof/muODE): L-lysine biosynthesis VI
Organism: an organism or community that the file does not name
3 reactions and 5 genes.

- ATP + L-Aspartate ⇌ ADP + 4-Phospho-L-aspartate in the cytosol. ATP:L-aspartate 4-phosphotransferase (EC 2.7.2.4), encoded by DS996837_1_9 or DS996841_1_118. KEGG R00480; MetaNetX MNXR96085.
- Phosphate + NADP + L-Aspartate4-semialdehyde ⇌ H+ + NADPH + 4-Phospho-L-aspartate in the cytosol. L-Aspartate-4-semialdehyde:NADP+ oxidoreductase (phosphorylating) (EC 1.2.1.11), encoded by DS996837_1_8. KEGG R02291; MetaNetX MNXR96039.
- 2-Oxoglutarate + LL-2,6-Diaminopimelate ⇌ H2O + H+ + L-Glutamate + tetrahydrodipicolinate in the cytosol. LL-2,6-diaminoheptanedioate:2-oxoglutarate aminotransferase (EC 2.6.1.83), encoded by DS996845_1_123 or DS996848_1_51. KEGG R07613; MetaNetX MNXR97144.

Genes: DS996837_1_9, DS996841_1_118, DS996837_1_8, DS996845_1_123, DS996848_1_51